AGORA2 Pseudomonas putida NBRC 14164: Nucleotide interconversion
Organism: Pseudomonas putida NBRC 14164
52 reactions and 32 genes.
Reactions are grouped by the subsystem they have in other AGORA2 strains.

1. Adenylate Kinase (ADK1), EC 2.7.4.3
   AMP + ATP <=> 2 ADP  (cytoplasm)
   Genes: adk [PP4_RS21190]

2. adenylate kinase (Inorganic triphosphate) (ADK2), EC 2.7.4.3
   AMP + triphosphate(5-) <=> ADP + Diphosphate  (cytoplasm)
   Genes: adk [PP4_RS21190]

3. Adenylate Cyclase (ADNCYC), EC 4.6.1.1
   ATP => 3,5-cyclic AMP(1-) + Diphosphate  (cytoplasm)
   Genes: PP4_RS26500 or PP4_RS26685 or PP4_RS26685 or PP4_RS26500

4. ADPribose Diphosphatase (ADPRDP), EC 3.6.1.13
   ADPribose + Water => AMP + 2 proton + alpha-D-Ribose 5-phosphate  (cytoplasm)
   Genes: PP4_RS25130

5. Adenylosuccinate Synthase (ADSS), EC 6.3.4.4
   L-aspartate + GTP + IMP => N6-(1,2-Dicarboxyethyl)-AMP + GDP + 2 proton + hydrogenphosphate  (cytoplasm)
   Genes: PP4_RS24980

6. AMP nucleosidase (AMPN), EC 3.2.2.4
   AMP + Water => Adenine + alpha-D-Ribose 5-phosphate  (cytoplasm)
   Genes: amn [PP4_RS24425]

7. Purine-Nucleoside Phosphorylase (Adenosine) (PUNP1), EC 2.4.2.1
   Adenosine + hydrogenphosphate <=> Adenine + alpha-D-Ribose 1-phosphate  (cytoplasm)
   Genes: PP4_RS26315

8. Purine-Nucleoside Phosphorylase (Xanthosine) (PUNP7), EC 2.4.2.-, 2.4.2.1
   hydrogenphosphate + xanthosine <=> alpha-D-Ribose 1-phosphate + Xanthine  (cytoplasm)
   Genes: PP4_RS26315

9. Ap4A hydrolase (AP4AH), EC 3.6.1.41
   P(1),P(4)-bis(5-adenosyl) tetraphosphate(4-) + Water => 2 ADP + 2 proton  (cytoplasm)
   Genes: PP4_RS02190

10. 3, 5-Bisphosphate Nucleotidase (BPNT), EC 3.1.3.7, 3.1.3.97
   Water + adenosine 3,5-bismonophosphate(4-) => AMP + hydrogenphosphate  (cytoplasm)
   Genes: cysQ [PP4_RS01440]

11. Cytidylate Kinase (CMP) (CYTK1), EC 2.7.4.14, 2.7.4.25
   ATP + CMP <=> ADP + CDP  (cytoplasm)
   Genes: cmk [PP4_RS20155]

12. Nucleoside-Diphosphate Kinase (ATP:CDP) (NDPK3), EC 2.7.4.6
   ATP + CDP <=> ADP + CTP  (cytoplasm)
   Genes: ndk [PP4_RS22285]

13. dCTP deaminase (DCTPD2), EC 3.5.4.13
   CTP + Water + proton => Ammonium + UTP  (cytoplasm)
   Genes: dcd [PP4_RS05310]

14. CTP Synthase (NH3) (CTPS1), EC 6.3.4.2
   ATP + Ammonium + UTP => ADP + CTP + 2 proton + hydrogenphosphate  (cytoplasm)
   Genes: PP4_RS20955

15. Nucleoside-Diphosphate Kinase (ATP:UDP) (NDPK2), EC 2.7.4.6
   ATP + UDP <=> ADP + UTP  (cytoplasm)
   Genes: ndk [PP4_RS22285]

16. Ribonucleoside-Diphosphate Reductase (CDP) (RNDR3), EC 1.17.4.1
   CDP + Reduced thioredoxin => dCDP + Water + Oxidized thioredoxin  (cytoplasm)
   Genes: PP4_RS05700 or PP4_RS05705

17. Cytidylate Kinase (dCMP) (CYTK2), EC 2.7.4.13, 2.7.4.14, 2.7.4.25
   ATP + dCMP <=> ADP + dCDP  (cytoplasm)
   Genes: cmk [PP4_RS20155]

18. Nucleoside-Diphosphate Kinase (ATP:dCDP) (NDPK7), EC 2.7.4.6
   ATP + dCDP <=> ADP + dCTP  (cytoplasm)
   Genes: ndk [PP4_RS22285]

19. dCTP deaminase (DCTPD), EC 3.5.4.13
   dCTP + Water + proton => dUTP + Ammonium  (cytoplasm)
   Genes: dcd [PP4_RS05310]

20. Nucleoside-Diphosphate Kinase (ATP:dUDP) (NDPK6), EC 2.7.4.6
   ATP + dUDP <=> ADP + dUTP  (cytoplasm)
   Genes: ndk [PP4_RS22285]

21. Deoxyguanylate Kinase (dGMP:ATP) (DGK1), EC 2.7.4.12, 2.7.4.13, 2.7.4.8
   ATP + dGMP <=> ADP + dGDP  (cytoplasm)
   Genes: phnN [PP4_RS06915] or gmk [PP4_RS26985]

22. Nucleoside-Diphosphate Kinase (ATP:dGDP) (NDPK5), EC 2.7.4.6
   ATP + dGDP <=> ADP + dGTP  (cytoplasm)
   Genes: ndk [PP4_RS22285]

23. Deoxyuridine Phosphorylase (DURIPP), EC 2.4.2.1, 2.4.2.2, 2.4.2.3, 2.4.2.4
   Deoxyuridine + hydrogenphosphate <=> 2-Deoxy-D-ribose 1-phosphate + uracil  (cytoplasm)
   Genes: PP4_RS26315

24. IMP Dehydrogenase (IMPD), EC 1.1.1.205
   Water + IMP + Nicotinamide adenine dinucleotide => proton + Nicotinamide adenine dinucleotide - reduced + Xanthosine 5-phosphate  (cytoplasm)
   Genes: guaB [PP4_RS21580]

25. GMP Synthase (GMPS2), EC 6.3.5.2
   ATP + L-glutamine + Water + Xanthosine 5-phosphate => AMP + L-glutamate + GMP + 2 proton + Diphosphate  (cytoplasm)

26. Guanylate Kinase (GMP:ATP) (GK1), EC 2.7.4.8
   ATP + GMP <=> ADP + GDP  (cytoplasm)
   Genes: gmk [PP4_RS26985] or phnN [PP4_RS06915]

27. guanylate kinase (GMPdATP) (GK2), EC 2.7.4.8
   dATP + GMP <=> dADP + GDP  (cytoplasm)
   Genes: phnN [PP4_RS06915] or gmk [PP4_RS26985]

28. Nucleoside-Diphosphate Kinase (ATP:dADP) (NDPK8), EC 2.7.4.6
   ATP + dADP <=> ADP + dATP  (cytoplasm)
   Genes: ndk [PP4_RS22285]

29. ATP:AMP Phosphotransferase Ec:2.7.4.11 (r0345)
   ATP + dAMP(2-) <=> ADP + dADP  (cytoplasm)
   Genes: adk [PP4_RS21190]

30. 5-Nucleotidase (GMP) (NTD9), EC 3.1.3.5
   GMP + Water => Guanosine + hydrogenphosphate  (cytoplasm)
   Genes: PP4_RS09950

31. Guanosine ribohydrolase (GNNUC), EC 3.2.2.1
   Guanosine + Water => Guanine + D-ribose  (cytoplasm)
   Genes: PP4_RS09705

32. 5-Nucleotidase (XMP) (NTD10), EC 3.1.3.5
   Water + Xanthosine 5-phosphate => hydrogenphosphate + xanthosine  (cytoplasm)
   Genes: PP4_RS09950

33. Xanthosine hydrolase (XTSNH), EC 3.2.2.8
   Water + xanthosine => D-ribose + Xanthine  (cytoplasm)
   Genes: PP4_RS09705

34. Inosine hydrolase (INSH), EC 3.2.2.8
   Water + Inosine => Hypoxanthine + D-ribose  (cytoplasm)
   Genes: PP4_RS09705

35. hypoxanthine dehydrogenase (HXAND), EC 1.17.1.4
   Water + Hypoxanthine + Nicotinamide adenine dinucleotide => proton + Nicotinamide adenine dinucleotide - reduced + Xanthine  (cytoplasm)
   Genes: PP4_RS15240 or xdhB [PP4_RS07600] or xdhA [PP4_RS07605] or xdhA [PP4_RS07605]

36. Nucleoside-Diphosphate Kinase (ATP:GDP) (NDPK1), EC 2.7.4.6
   ATP + GDP <=> ADP + GTP  (cytoplasm)
   Genes: ndk [PP4_RS22285]

37. 5-Nucleotidase (dAMP) (NTD6), EC 3.1.3.5, 3.1.3.89
   dAMP(2-) + Water => 2-deoxyadenosine + hydrogenphosphate  (cytoplasm)
   Genes: PP4_RS09950

38. Deoxyadenosine Deaminase (DADA), EC 3.5.4.4
   2-deoxyadenosine + Water + proton => Deoxyinosine + Ammonium  (cytoplasm)
   Genes: PP4_RS03390

39. 5-Nucleotidase (AMP) (NTD7), EC 3.1.3.5
   AMP + Water => Adenosine + hydrogenphosphate  (cytoplasm)
   Genes: PP4_RS09950

40. 5-Nucleotidase (dGMP) (NTD8), EC 3.1.3.5, 3.1.3.89
   dGMP + Water => Deoxyguanosine + hydrogenphosphate  (cytoplasm)
   Genes: PP4_RS09950

41. guanosine-3,5-bis(diphosphate) 3-diphosphatase (PPGPPDP), EC 3.1.7.2
   Water + Guanosine 3,5-bis(diphosphate) => GDP + Diphosphate  (cytoplasm)
   Genes: relA [PP4_RS20730] or spoT [PP4_RS27015] or PP4_RS09530

42. Ribonucleoside-Diphosphate Reductase (ADP) (RNDR1), EC 1.17.4.1
   ADP + Reduced thioredoxin => dADP + Water + Oxidized thioredoxin  (cytoplasm)
   Genes: PP4_RS05700 or PP4_RS05705

43. Ribonucleoside-Diphosphate Reductase (GDP) (RNDR2), EC 1.17.4.1
   GDP + Reduced thioredoxin => dGDP + Water + Oxidized thioredoxin  (cytoplasm)
   Genes: PP4_RS05700 or PP4_RS05705

44. Ribonucleoside-Diphosphate Reductase (UDP) (RNDR4), EC 1.17.4.1
   Reduced thioredoxin + UDP => dUDP + Water + Oxidized thioredoxin  (cytoplasm)
   Genes: PP4_RS05700 or PP4_RS05705

45. Sulfate Adenylyltransferase (SADT), EC 2.7.7.4
   ATP + proton + sulfate => 5-adenylyl sulfate(2-) + Diphosphate  (cytoplasm)
   Genes: cysD [PP4_RS04160] or cysN [PP4_RS04165]

46. Adenylyl-Sulfate Kinase (ADSK), EC 2.7.1.25
   5-adenylyl sulfate(2-) + ATP => ADP + proton + Phosphoadenosine phosphosulfate  (cytoplasm)
   Genes: cysN [PP4_RS04165]

47. Thymidylate Synthase (TMDS), EC 2.1.1.45
   dUMP + 5,10-Methylenetetrahydrofolate => 7,8-Dihydrofolate + dTMP  (cytoplasm)
   Genes: PP4_RS26230

48. DTMP Kinase (DTMPK), EC 2.7.4.12, 2.7.4.13, 2.7.4.9
   ATP + dTMP => ADP + dTDP  (cytoplasm)
   Genes: PP4_RS13850 or tmk [PP4_RS19480]

49. Nucleoside-Diphosphate Kinase (ATP:dTDP) (NDPK4), EC 2.7.4.6
   ATP + dTDP <=> ADP + dTTP  (cytoplasm)
   Genes: ndk [PP4_RS22285]

50. UMP Kinase (UMPK), EC 2.7.4.14, 2.7.4.22, 2.7.4.4
   ATP + UMP <=> ADP + UDP  (cytoplasm)

51. ITPcytidine 5-phosphotransferase (CYTDK3), EC 2.7.4.14
   Cytidine + ITP(3-) => CMP + proton + IDP(3-)  (cytoplasm)
   Genes: cmk [PP4_RS20155]

52. Nucleoside-Diphosphate Kinase (ATP:IDP) (NDPK9), EC 2.7.4.6
   ATP + IDP(3-) <=> ADP + ITP(3-)  (cytoplasm)
   Genes: ndk [PP4_RS22285]

Genes: adk, PP4_RS26500, PP4_RS26685, PP4_RS25130, cysN, PP4_RS24980, amn, PP4_RS02190, cysQ, PP4_RS20955, cmk, PP4_RS03390, dcd, phnN, gmk, PP4_RS13850, tmk, PP4_RS26315, PP4_RS09705, PP4_RS15240, xdhB, xdhA, guaB, ndk, PP4_RS09950, relA, spoT, PP4_RS09530, PP4_RS05700, PP4_RS05705, cysD, PP4_RS26230